Cardiolipin Biosynthesis CL(8:0/18:0/20:0/a-21:0) (SMP0319826)

Organism: Mus musculus
Category: Metabolite Pathway / Metabolic

Description:
Cardiolipin (CL) is an important component of the inner mitochondrial membrane where it constitutes about 20% of the total lipid composition. It is essential for the optimal function of numerous enzymes that are involved in mitochondrial energy metabolism (Wikipedia). Cardiolipin biosynthesis occurs mainly in the mitochondria, but there also exists an alternative synthesis route for CDP-diacylglycerol that takes place in the endoplasmic reticulum. This second route may supplement this pathway. All membrane-localized enzymes are coloured dark green in the image. First, dihydroxyacetone phosphate (or glycerone phosphate) from glycolysis is used by the cytosolic enzyme glycerol-3-phosphate dehydrogenase [NAD(+)] to synthesize sn-glycerol 3-phosphate. Second, the mitochondrial outer membrane enzyme glycerol-3-phosphate acyltransferase esterifies an acyl-group to the sn-1 position of sn-glycerol 3-phosphate to form 1-acyl-sn-glycerol 3-phosphate (lysophosphatidic acid or LPA). Third, the enzyme 1-acyl-sn-glycerol-3-phosphate acyltransferase converts LPA into phosphatidic acid (PA or 1,2-diacyl-sn-glycerol 3-phosphate) by esterifying an acyl-group to the sn-2 position of the glycerol backbone. PA is then transferred to the inner mitochondrial membrane to continue cardiolipin synthesis. Fourth, magnesium-dependent phosphatidate cytidylyltransferase catalyzes the conversion of PA into CDP-diacylglycerol. Fifth, CDP-diacylglycerol--glycerol-3-phosphate 3-phosphatidyltransferase synthesizes phosphatidylglycerophosphate (PGP). Sixth, phosphatidylglycerophosphatase and protein-tyrosine phosphatase dephosphorylates PGP to form phosphatidylglycerol (PG). Last, cardiolipin synthase catalyzes the synthesis of cardiolipin by transferring a phosphatidyl group from a second CDP-diacylglycerol to PG. It requires a divalent metal cation cofactor.

Proteins:
Glycerol-3-phosphate dehydrogenase [NAD(+)], cytoplasmic (Gpd1, P13707); Glycerol-3-phosphate dehydrogenase [NAD(+)], cytoplasmic (Gpd1, Q5DTS5); 1-Acyl-sn-glycerol-3-phosphate acyltransferase epsilon (Agpat5, Q9D1E8); 1-acyl-sn-glycerol-3-phosphate acyltransferase epsilon (Agpat5, Q8CGN6); Phosphatidate cytidylyltransferase 2 (Cds2, Q99L43); Phosphatidate cytidylyltransferase 2 (Cds2, Q6NSU1); CDP-diacylglycerol--glycerol-3-phosphate 3-phosphatidyltransferase, mitochondrial (Pgs1, Q8BHF7); CDP-diacylglycerol--glycerol-3-phosphate 3-phosphatidyltransferase, mitochondrial (Pgs1, Q8R4R7); Phosphatidylglycerophosphatase and protein-tyrosine phosphatase 1 (Ptpmt1, Q66GT5); Phosphatidylglycerophosphatase and protein-tyrosine phosphatase 1 (Ptpmt1, Q9D622); Glycerol-3-phosphate acyltransferase; Cardiolipin synthase

Genes in the diagram:
Gpam, Crls1

Metabolites:
Coenzyme A; Cytidine monophosphate; Cytidine triphosphate; Dihydroxyacetone phosphate; Glycerol 3-phosphate; Hydrogen Ion; LysoPA(8:0/0:0); NAD; NADH; Octanoyl-CoA; PA(8:0/18:0); PG(16:0/16:0); Phosphate; Pyrophosphate; Stearoyl-CoA; Water

Reactions among these elements:
1. Dihydroxyacetone phosphate + NADH => Glycerol 3-phosphate + NAD; catalysed by Glycerol-3-phosphate dehydrogenase [NAD(+)], cytoplasmic (Gpd1)
2. Octanoyl-CoA + Glycerol 3-phosphate => Coenzyme A + LysoPA(8:0/0:0); catalysed by Glycerol-3-phosphate acyltransferase (Gpam)
3. LysoPA(8:0/0:0) + Stearoyl-CoA => Coenzyme A + PA(8:0/18:0); catalysed by 1-Acyl-sn-glycerol-3-phosphate acyltransferase epsilon

References:
PMID 3027100, PMID 3755721, PMID 3015943, PMID 1721057, PMID 16682971, PMID 16141072